AGORA2 Escherichia coli KTE215: Biotin metabolism
Organism: Escherichia coli KTE215
19 reactions and 12 genes.

reaction | equation | compartment | EC | gene rule | PMID
AOXSr: 8-amino-7-oxononanoate synthase | L-alanine + proton + Pimeloyl-CoA <-> 8-Amino-7-oxononanoate + Carbon dioxide + Coenzyme A | cytosol | 2.3.1.47 | - | -
AMAOTr: adenosylmethionine-8-amino-7-oxononanoate transaminase | 8-Amino-7-oxononanoate + S-Adenosyl-L-methionine <-> S-Adenosyl-4-methylthio-2-oxobutanoate + 7,8-Diaminononanoate | cytosol | 2.6.1.62 | 1181761.3.887.peg | -
DBTS: dethiobiotin synthase | ATP + Carbon dioxide + 7,8-Diaminononanoate -> ADP + Dethiobiotin + 3 proton + hydrogenphosphate | cytosol | 6.3.3.3 | 1181761.3.1792.peg or 1181761.3.891.peg | -
BTS4: Biotin synthase | S-Adenosyl-L-methionine + Dethiobiotin + Sulfur -> Biotin + 5-Deoxyadenosine + proton + L-methionine | cytosol | 2.8.1.6 | 1181761.3.888.peg | -
BAAH: Biotin-amide amidohydrolase | Biotin amide + Water <-> Biotin + Ammonium | cytosol | - | WP_001298411.1 or A175_RS02055 | -
BSORx: Biotin sulfoxide reductase | d-biotin d-sulfoxide + proton + Nicotinamide adenine dinucleotide - reduced -> Biotin + Water + Nicotinamide adenine dinucleotide | cytosol | 1.-.-.- | A175_RS04100 | -
BSORy: Biotin sulfoxide reductase | d-biotin d-sulfoxide + proton + Nicotinamide adenine dinucleotide phosphate - reduced -> Biotin + Water + Nicotinamide adenine dinucleotide phosphate | cytosol | 1.-.-.- | A175_RS04100 | -
BTNCLi: biotin-carboxyl-carrier-protein:carbon-dioxide ligase (ADP-forming) | Holocarboxylase (biotin covalent bound to Lys residue of apoC) + ATP + Bicarbonate -> ADP + Carboxybiotin-carboxyl-carrier protein + proton + hydrogenphosphate | cytosol | - | (A175_RS01970 and A175_RS05630 and A175_RS05635 and unknown gene) or WP_000815579.1 | -
BTND1: Biotinidase (Biotin) | Biocytin + Water -> Biotin + L-lysine | cytosol | 3.5.1.12 | WP_001298411.1 or A175_RS02055 | -
MALCOAMT: Malonyl-CoA methyltransferase BioC | S-Adenosyl-L-methionine + Malonyl-CoA -> S-Adenosyl-L-homocysteine + Malonyl-CoA methyl ester | cytosol | 2.1.1.197 | - | -
MALCOACD: Malonyl-CoA condensation catalyzed by FabH | proton + Malonyl-[acyl-carrier protein] + Malonyl-CoA methyl ester -> 3-ketoglutaryl-ACP methyl ester + Carbon dioxide + Coenzyme A | cytosol | - | - | -
3OAACPR1: 3-ketoacyl-ACP-reductase (FabG) | 3-ketoglutaryl-ACP methyl ester + proton + Nicotinamide adenine dinucleotide phosphate - reduced -> 3-hydroxyglutaryl-ACP methyl ester + Nicotinamide adenine dinucleotide phosphate | cytosol | - | - | -
3HACPR1: 3-hydroxyacyl-ACP-dehydratase (FabZ) | 3-hydroxyglutaryl-ACP methyl ester -> Enoylglutaryl-ACP methyl ester + Water | cytosol | - | - | -
EACPR1: Enoyl-ACP-reductase (FabI) | Enoylglutaryl-ACP methyl ester + proton + Nicotinamide adenine dinucleotide phosphate - reduced -> Glutaryl-ACP methyl ester + Nicotinamide adenine dinucleotide phosphate | cytosol | - | - | -
GACPCD: Glutaryl-ACP condensation catalyzed by FabB or FabF | Glutaryl-ACP methyl ester + proton + Malonyl-[acyl-carrier protein] -> 3-ketopimeloyl-ACP methyl ester + acyl carrier protein + Carbon dioxide | cytosol | - | - | -
3OAACPR2: 3-ketoacyl-ACP-reductase (FabG) | 3-ketopimeloyl-ACP methyl ester + proton + Nicotinamide adenine dinucleotide phosphate - reduced -> 3-hydroxypimeloyl-ACP methyl ester + Nicotinamide adenine dinucleotide phosphate | cytosol | - | - | -
3HACPR2: 3-hydroxyacyl-ACP-dehydratase (FabZ) | 3-hydroxypimeloyl-ACP methyl ester -> Enoylpimeloyl-ACP methyl ester + Water | cytosol | - | - | -
EACPR2: Enoyl-ACP-reductase (FabI) | Enoylpimeloyl-ACP methyl ester + proton + Nicotinamide adenine dinucleotide phosphate - reduced -> Nicotinamide adenine dinucleotide phosphate + Pimeloyl-ACP methyl ester | cytosol | - | - | -
PMACPME: Cleavage of ester from pimeloyl-ACP methyl ester (BioH) | Water + Pimeloyl-ACP methyl ester -> proton + methanol + Pimeloyl-ACP | cytosol | 3.1.1.85 | 1181761.3.3856_4.peg | -

Genes: 1181761.3.887.peg, WP_001298411.1, A175_RS02055, A175_RS04100, A175_RS01970, A175_RS05630, A175_RS05635, WP_000815579.1, 1181761.3.888.peg, 1181761.3.1792.peg, 1181761.3.891.peg, 1181761.3.3856_4.peg